One subsystem of finalModels (diCenzo-GC/S_meliloti_pSymA_swapping), a genome-scale metabolic model of an organism or community that the file does not name: 10 reactions and 8 genes.
The model file names no subsystems; reactions are grouped by the subsystem or pathway that their identifiers have in BiGG, VMH, KEGG or MetaCyc, so a group may be only a fragment of its pathway.

- H2O + N-acetyl-LL-2,6-diaminopimelate <=> Acetate + LL-2,6-Diaminopimelate in the cytosol. N6-Acetyl-LL-2,6-diaminoheptanedioate amidohydrolase (EC 3.5.1.47), encoded by Annotated_BL225C.CDS.7327.
- H2O + N-Succinyl-L-2,6-diaminopimelate <=> Succinate + LL-2,6-Diaminopimelate in the cytosol. N-Succinyl-LL-2,6-diaminoheptanedioate amidohydrolase (EC 3.5.1.18), encoded by Annotated_BL225C.CDS.7205.
- LL-2,6-Diaminopimelate <=> meso-2,6-Diaminopimelate in the cytosol. LL-2,6-Diaminoheptanedioate 2-epimerase (EC 5.1.1.7), encoded by Annotated_BL225C.CDS.10146.
- H+ + meso-2,6-Diaminopimelate => CO2 + L-Lysine in the cytosol. meso-2,6-Diaminoheptanedioate carboxy-lyase (EC 4.1.1.20), encoded by Annotated_BL225C.CDS.9612.
- ATP + meso-2,6-Diaminopimelate + UDP-N-acetylmuramoyl-L-alanyl-D-glutamate => H+ + Phosphate + ADP + UDP-N-acetylmuramoyl-L-alanyl-D-gamma-glutamyl-meso-2-6-diaminopimelate in the cytosol. UDP-N-acetylmuramoyl-L-alanyl-D-glutamate:meso-2,6- (EC 6.3.2.13), encoded by Annotated_BL225C.CDS.9135.
- ATP + UDP-N-acetylmuramoyl-L-alanyl-D-gamma-glutamyl-meso-2-6-diaminopimelate + Ala-Ala => H+ + Phosphate + ADP + UDP-N-acetylmuramoyl-L-alanyl-D-glutamyl-6-carboxy-L-lysyl-D-alanyl- D-alanine in the cytosol. UDP-N-acetylmuramoyl-L-alanyl-D-glutamyl-meso-2,6- (EC 6.3.2.10, 6.3.2.15), encoded by Annotated_BL225C.CDS.9134.
- L-2-Amino-6-oxopimelate => H2O + H+ + tetrahydrodipicolinate in the cytosol. rxn03012 (EC 3.5.99.-), encoded by unknown gene (can also be spontaneous).
- NADP + tetrahydrodipicolinate <=> NADPH + H+ + Dihydrodipicolinate in the cytosol. 2,3,4,5-Tetrahydrodipicolinate:NADP+ oxidoreductase (EC 1.3.1.26), encoded by Annotated_BL225C.CDS.10405.
- H2O + Succinyl-CoA + tetrahydrodipicolinate <=> CoA + N-Succinyl-L-2-amino-6-oxopimelate in the cytosol. Succinyl-CoA:2,3,4,5-tetrahydropyridine-2,6-dicarboxylate (EC 2.3.1.117), encoded by Annotated_BL225C.CDS.70.
- L-Glutamate + N-Succinyl-L-2-amino-6-oxopimelate => 2-Oxoglutarate + N-Succinyl-L-2,6-diaminopimelate in the cytosol. N-Succinyl-L-2,6-diaminoheptanedioate:2-ocoglytarate (EC 2.6.1.17), encoded by unknown gene.

Genes: Annotated_BL225C.CDS.10405, Annotated_BL225C.CDS.9134, Annotated_BL225C.CDS.9612, Annotated_BL225C.CDS.7327, Annotated_BL225C.CDS.7205, Annotated_BL225C.CDS.10146, Annotated_BL225C.CDS.9135, Annotated_BL225C.CDS.70

Subsystem: Lysine biosynthesis